1528099.0 (lanl/friendlyNets): Valine, leucine and isoleucine degradation
Organism: Lawsonella clevelandensis
7 reactions and 5 genes.
The model file names no subsystems; reactions are grouped by the subsystem or pathway that their identifiers have in BiGG, VMH, KEGG or MetaCyc, so a group may be only a fragment of its pathway.

- Propionyl-CoA + ATP + H2CO3 => D-methylmalonyl-CoA + ADP + Phosphate + H+ in the cytosol. Propanoyl-CoA:carbon-dioxide ligase (ADP-forming) (EC 6.4.1.3), encoded by VHO00485.1 or VHO01260.1.
- L-Isoleucine + 2-Oxoglutarate <=> 3MOP + L-Glutamate in the cytosol. L-Isoleucine:2-oxoglutarate aminotransferase (EC 2.6.1.42), encoded by VHO01599.1.
- L-Valine + 2-Oxoglutarate <=> L-Glutamate + 3-Methyl-2-oxobutanoate in the cytosol. L-Valine:2-oxoglutarate aminotransferase (EC 2.6.1.42, 2.6.1.6), encoded by VHO01599.1.
- 2-Oxoglutarate + L-Leucine <=> 4MOP + L-Glutamate in the cytosol. L-Leucine:2-oxoglutarate aminotransferase (EC 2.6.1.42, 2.6.1.6, 2.6.1.67), encoded by VHO01599.1.
- Methacrylyl-CoA + H2O <=> (S)-3-Hydroxyisobutyryl-CoA in the cytosol. (S)-3-Hydroxyisobutyryl-CoA hydro-lyase (EC 4.2.1.17), encoded by VHO00127.1.
- (S)-3-Hydroxyisobutyryl-CoA + H2O => 3-Hydroxyisobutyrate + CoA + H+ in the cytosol. (S)-3-Hydroxyisobutyryl-CoA hydrolase (EC 3.1.2.4), encoded by VHO00028.1.
- 2-methyl-3-hydroxy-butyryl-CoA <=> Tiglyl-CoA + H2O in the cytosol. (2S,3S)-3-Hydroxy-2-methylbutanoyl-CoA hydro-liase (EC 4.2.1.17), encoded by VHO00127.1.

Genes: VHO00028.1, VHO00485.1, VHO01260.1, VHO01599.1, VHO00127.1